Lysine biosynthesis in Mycoplasmopsis arginini
Subsystem of KBase model GCF_001547975.1, a genome-scale metabolic model of Mycoplasmopsis arginini. It holds 5 reactions.
The model file names no subsystems; reactions are grouped by the subsystem or pathway that their identifiers have in BiGG, VMH, KEGG or MetaCyc, so a group may be only a fragment of its pathway.

1. rxn03012, EC 3.5.99.-
   L-2-Amino-6-oxopimelate -> H2O + H+ + tetrahydrodipicolinate  (cytosol)

2. 2,3,4,5-Tetrahydrodipicolinate:NADP+ oxidoreductase, EC 1.3.1.26
   NADPH + H+ + Dihydrodipicolinate -> NADP + tetrahydrodipicolinate  (cytosol)

3. UDP-N-acetylmuramoyl-L-alanyl-D-glutamate:(L)-meso-2,6-diaminoheptanedioate gamma-ligase (ADP-forming), EC 6.3.2.13
   ATP + meso-2,6-Diaminopimelate + UDP-N-acetylmuramoyl-L-alanyl-D-glutamate -> ADP + Phosphate + H+ + UDP-N-acetylmuramoyl-L-alanyl-D-gamma-glutamyl-meso-2-6-diaminopimelate  (cytosol)

4. UDP-N-acetylmuramoyl-L-alanyl-D-glutamyl-meso-2,6-diaminoheptanedioate:D-alanyl-D-alanine ligase(ADP-forming), EC 6.3.2.10, 6.3.2.15
   ATP + Ala-Ala + UDP-N-acetylmuramoyl-L-alanyl-D-gamma-glutamyl-meso-2-6-diaminopimelate -> ADP + Phosphate + H+ + UDP-N-acetylmuramoyl-L-alanyl-D-glutamyl-6-carboxy-L-lysyl-D-alanyl- D-alanine  (cytosol)

5. meso-2,6-diaminoheptanedioate carboxy-lyase (L-lysine-forming), EC 4.1.1.20
   H+ + meso-2,6-Diaminopimelate -> CO2 + L-Lysine  (cytosol)